Pathway: Pinene, camphor and geraniol degradation - Cupriavidus necator H16
KEGG pathway reh00907
Organism: Cupriavidus necator H16 (Prokaryotes > Bacteria > Betaproteobacteria > Cupriavidus)
Derived from the reference map by orthology, which does not show that the pathway is active here.
Class: Metabolism > Metabolism of terpenoids and polyketides

Reactions:
  Geranoyl-CoA => 3-(4-Methylpent-3-en-1-yl)pent-2-enedioyl-CoA. ATP + Geranoyl-CoA + HCO3- <=> ADP + Orthophosphate + 3-(4-Methylpent-3-en-1-yl)pent-2-enedioyl-CoA (R03494, EC 6.4.1.5). Catalysed by geranyl-CoA carboxylase alpha subunit: accA2 (H16_A2142); geranyl-CoA carboxylase beta subunit: pccB (H16_A2144).
  3-(4-Methylpent-3-en-1-yl)pent-2-enedioyl-CoA => 3-Hydroxy-3-(4-methylpent-3-en-1-yl)glutaryl-CoA. 3-Hydroxy-3-(4-methylpent-3-en-1-yl)glutaryl-CoA <=> 3-(4-Methylpent-3-en-1-yl)pent-2-enedioyl-CoA + H2O (R03493, EC 4.2.1.57). Catalysed by isohexenylglutaconyl-CoA hydratase: h16_A2138 (H16_A2138).
  3-Hydroxy-3-(4-methylpent-3-en-1-yl)glutaryl-CoA => 7-Methyl-3-oxo-6-octenoyl-CoA. 3-Hydroxy-3-(4-methylpent-3-en-1-yl)glutaryl-CoA <=> 7-Methyl-3-oxo-6-octenoyl-CoA + Acetate (R08090, EC 4.1.3.4). Catalysed by hydroxymethylglutaryl-CoA lyase: h16_A0186 (H16_A0186), mvaB (H16_A1235), h16_A1547 (H16_A1547), hmgL1 (H16_A2385), h16_B0615 (H16_B0615), hmgL2 (H16_B2494).
  7-Methyl-3-oxo-6-octenoyl-CoA => 5-Methylhex-4-enoyl-CoA. 7-Methyl-3-oxo-6-octenoyl-CoA + CoA <=> 5-Methylhex-4-enoyl-CoA + Acetyl-CoA (R08091, EC 2.3.1.16). Catalysed by acetyl-CoA acyltransferase: h16_A0462 (H16_A0462), h16_A1290 (H16_A1290), h16_A1528 (H16_A1528), h16_A1887 (H16_A1887), h16_B0662 (H16_B0662), h16_B0668 (H16_B0668), h16_B0759 (H16_B0759).
  (2E)-5-Methylhexa-2,4-dienoyl-CoA => 3-Hydroxy-5-methylhex-4-enoyl-CoA. (2E)-5-Methylhexa-2,4-dienoyl-CoA + H2O <=> 3-Hydroxy-5-methylhex-4-enoyl-CoA (R08093, EC 4.2.1.17). Catalysed by enoyl-CoA hydratase: H16_A1889, h16_A3307 (H16_A3307).
  5-Methyl-3-oxo-4-hexenoyl-CoA => 3-Methylcrotonyl-CoA. 5-Methyl-3-oxo-4-hexenoyl-CoA + CoA <=> 3-Methylcrotonyl-CoA + Acetyl-CoA (R08095, EC 2.3.1.16). Catalysed by acetyl-CoA acyltransferase: h16_A0462, h16_A1290, h16_A1528, h16_A1887, h16_B0662, h16_B0668, h16_B0759.
  cis-2-Methyl-5-isopropylhexa-2,5-dienoyl-CoA => 3-Hydroxy-2,6-dimethyl-5-methylene-heptanoyl-CoA. cis-2-Methyl-5-isopropylhexa-2,5-dienoyl-CoA + H2O <=> 3-Hydroxy-2,6-dimethyl-5-methylene-heptanoyl-CoA (R06411, EC 4.2.1.17). Catalysed by enoyl-CoA hydratase: H16_A1889, h16_A3307.
  trans-2-Methyl-5-isopropylhexa-2,5-dienoyl-CoA => 3-Hydroxy-2,6-dimethyl-5-methylene-heptanoyl-CoA. trans-2-Methyl-5-isopropylhexa-2,5-dienoyl-CoA + H2O <=> 3-Hydroxy-2,6-dimethyl-5-methylene-heptanoyl-CoA (R06412, EC 4.2.1.17). Catalysed by enoyl-CoA hydratase: H16_A1889, h16_A3307.
  Citronellyl-CoA => Geranoyl-CoA. Citronellyl-CoA + Acceptor <=> Geranoyl-CoA + Reduced acceptor (R08089, EC 1.3.99.-). Catalysed by citronellyl-CoA dehydrogenase: h16_A2143 (H16_A2143).
